Phospholipid Biosynthesis CL(18:1(9Z)/16:1(9Z)/17:0cycw7/18:1(9Z)) (SMP0001634, PW001619)

Organism: Escherichia coli
Category: Metabolite Pathway / Metabolic

Steps:
1. Dihydroxyacetone phosphate + Hydrogen Ion + NADPH => NADP + Glycerol 3-phosphate; catalysed by glycerol-3-phosphate dehydrogenase (aerobic) (gpsA); EC 1.1.1.94
2. Acyl carrier protein (acpP) + Glycerol 3-phosphate => Acyl carrier protein (acpP) + LPA(18:1(9Z)/0:0); catalysed by Glycerol-3-phosphate acyltransferase (plsB)
3. LPA(18:1(9Z)/0:0) + Stearoyl-CoA => Coenzyme A + DG(19:1(9Z)/18:1(9Z)/0:0); catalysed by 1-acyl-sn-glycerol-3-phosphate acyltransferase (plsC)
4. Cytidine triphosphate + Hydrogen Ion + DG(19:1(9Z)/18:1(9Z)/0:0) => CDP-DG(19:1(9Z)/18:1(9Z)) + Pyrophosphate; catalysed by Phosphatidate cytidylyltransferase (cdsA)
5. CDP-DG(19:1(9Z)/18:1(9Z)) + Glycerol 3-phosphate => Cytidine monophosphate + Hydrogen Ion + PGP(18:1(9Z)/18:1(9Z)); catalysed by CDP-diacylglycerol--glycerol-3-phosphate 3-phosphatidyltransferase (pgsA)
6. Water + PGP(18:1(9Z)/18:1(9Z)) => PG(18:1(9Z)/18:1(9Z)) + Phosphate; catalysed by phosphatidylglycerophosphatase (pgpB, pgpA)
7. CDP-DG(19:1(9Z)/18:1(9Z)) + L-Serine => Cytidine monophosphate + Hydrogen Ion + PS(19:iso/18:1(9Z)); catalysed by CDP-diacylglycerol--serine O-phosphatidyltransferase (pssA)
8. Acyl carrier protein (acpP) + LPA(18:1(9Z)/0:0) => Acyl carrier protein (acpP) + DG(19:1(9Z)/18:1(9Z)/0:0); catalysed by 1-acyl-sn-glycerol-3-phosphate acyltransferase (plsC)
9. Octadecenoyl-CoA (N-C18:1CoA) + Glycerol 3-phosphate => Coenzyme A + LPA(18:1(9Z)/0:0); catalysed by Glycerol-3-phosphate acyltransferase (plsB)
10. Hydrogen Ion + PS(16:1(9Z)/17:0) => PE(16:1(9Z)/17:0) + Carbon dioxide; catalysed by Phosphatidylserine decarboxylase proenzyme (psd)
11. PG(18:1(9Z)/18:1(9Z)) + PE(16:1(9Z)/17:0) => Ethanolamine + CL(18:1(9Z)/16:1(9Z)/17:0cycw7c/18:1(9Z)); catalysed by cardiolipin synthase c (clsC)

Linked pathways:
glycolysis and pyruvate dehydrogenase (SMP00807)

Proteins:
1-acyl-sn-glycerol-3-phosphate acyltransferase (plsC, P26647); Glycerol-3-phosphate dehydrogenase [NAD(P)+] (gpsA, P0A6S7); Phosphatidylglycerophosphatase A (pgpA, P18200); CDP-diacylglycerol--serine O-phosphatidyltransferase (pssA, P23830); Acyl carrier protein (acpP, P0A6A8); Glycerol-3-phosphate acyltransferase (plsB, P0A7A7); CDP-diacylglycerol--glycerol-3-phosphate 3-phosphatidyltransferase (pgsA, P0ABF8); cardiolipin synthase c (clsC, P75919); Phosphatidate cytidylyltransferase (cdsA, P0ABG1); Phosphatidylserine decarboxylase proenzyme (psd, P0A8K1); Phosphatidylglycerophosphatase B (pgpB, P0A924)

Metabolites:
CDP-DG(19:1(9Z)/18:1(9Z)); CL(18:1(9Z)/16:1(9Z)/17:0cycw7c/18:1(9Z)); Carbon dioxide; Coenzyme A; Cytidine monophosphate; Cytidine triphosphate; DG(19:1(9Z)/18:1(9Z)/0:0); Dihydroxyacetone phosphate; Ethanolamine; Glycerol 3-phosphate; Hydrogen Ion; L-Serine; LPA(18:1(9Z)/0:0); NADP; NADPH; Octadecenoyl-CoA (N-C18:1CoA); PE(16:1(9Z)/17:0); PG(18:1(9Z)/18:1(9Z)); PGP(18:1(9Z)/18:1(9Z)); PS(16:1(9Z)/17:0); PS(19:iso/18:1(9Z)); Phosphate; Pyrophosphate; Stearoyl-CoA; Water

Summary:
Phospholipids are membrane components in E. coli. The major phospholipids of E. coli are phosphatidylethanolamine, phosphatidylglycerol, and cardiolipin. All phospholipids contain sn-glycerol-3-phosphate esterified with fatty acids at the sn-1 and sn-2 positions. The reaction starts from a glycerone phosphate (dihydroxyacetone phosphate) produced in glycolysis. The glycerone phosphate is transformed into an sn-glycerol 3-phosphate (glycerol 3 phosphate) by NADPH-driven glycerol-3-phosphate dehydrogenase. sn-Glycerol 3-phosphate is transformed to a 1-acyl-sn-glycerol 3-phosphate (lysophosphatidic acid). This can be achieved by an sn-glycerol-3-phosphate acyltransferase that interacts either with a long-chain acyl-CoA or with an acyl-[acp]. The 1-acyl-sn-glycerol 3-phosphate is transformed into a 1,2-diacyl-sn-glycerol 3-phosphate (phosphatidic acid) through a 1-acylglycerol-3-phosphate O-acyltransferase. This compound is then converted into a CPD-diacylglycerol through a CTP phosphatidate cytididyltransferase. CPD-diacylglycerol can be transformed either into an L-1-phosphatidylserine or an L-1-phosphatidylglycerol-phosphate through a phosphatidylserine synthase or a phosphatidylglycerophosphate synthase, respectively. The L-1-phosphatidylserine transforms into L-1-phosphatidylethanolamine through a phosphatidylserine decarboxylase. On the other hand, L-1-phosphatidylglycerol-phosphate gets transformed into an L-1-phosphatidyl-glycerol through a phosphatidylglycerophosphatase. These 2 products combine to produce a cardiolipin and an ethanolamine. The L-1 phosphatidyl-glycerol can also interact with cardiolipin synthase resulting in a glycerol and a cardiolipin.

References:
PMID 26443744, PMID 8041620, PMID 9278503, PMID 16738553, PMID 10074094, PMID 6251087, PMID 6997313, PMID 1557036, PMID 2995358, PMID 2002065, PMID 9205837, PMID 3042771, PMID 7610040, PMID 3003065, PMID 8195097, PMID 9097040, PMID 2846511, PMID 8940025